# Metabolic pathways - Leptotrichia sp. oral taxon 498 (part 1 of 5)
KEGG pathway leq01100
Organism: Leptotrichia sp. oral taxon 498 (Prokaryotes > Bacteria > Fusobacteriota > Leptotrichia)
Genes are placed on KEGG's reference pathway by orthology. The organism may not use every step.
Class: Pathway map

Fatty acid biosynthesis, elongation (module M00083, complete in this genome)
1) Acetyl-[acyl-carrier protein] + Malonyl-[acyl-carrier protein] <=> Acetoacetyl-[acp]. Acetyl-[acyl-carrier protein] + Malonyl-[acyl-carrier protein] <=> Acetoacetyl-[acp] + CO2 + Acyl-carrier protein (R04355, EC 2.3.1.179). Catalysed by 3-oxoacyl-[acyl-carrier-protein] synthase II: BCB68_10190.
2) Acetoacetyl-[acp] <=> (3R)-3-Hydroxybutanoyl-[acyl-carrier protein]. (3R)-3-Hydroxybutanoyl-[acyl-carrier protein] + NADP+ <=> Acetoacetyl-[acp] + NADPH + H+ (R04533, EC 1.1.1.100). Catalysed by 3-oxoacyl-[acyl-carrier protein] reductase: BCB68_01385, BCB68_06370.
3) (3R)-3-Hydroxybutanoyl-[acyl-carrier protein] <=> But-2-enoyl-[acyl-carrier protein]. (3R)-3-Hydroxybutanoyl-[acyl-carrier protein] <=> But-2-enoyl-[acyl-carrier protein] + H2O (R04428, EC 4.2.1.59). Catalysed by 3-hydroxyacyl-[acyl-carrier-protein] dehydratase: BCB68_09285.
4) But-2-enoyl-[acyl-carrier protein] <=> Butyryl-[acp]. Butyryl-[acp] + NAD+ <=> But-2-enoyl-[acyl-carrier protein] + NADH + H+ (R04429, EC 1.3.1.9). Catalysed by enoyl-[acyl-carrier protein] reductase / trans-2-enoyl-CoA reductase (NAD+): BCB68_09325; enoyl-[acyl-carrier protein] reductase II: BCB68_04480.
5) Butyryl-[acp] + Malonyl-[acyl-carrier protein] <=> 3-Oxohexanoyl-[acp]. Butyryl-[acp] + Malonyl-[acyl-carrier protein] <=> 3-Oxohexanoyl-[acp] + CO2 + Acyl-carrier protein (R04952, EC 2.3.1.179). Catalysed by 3-oxoacyl-[acyl-carrier-protein] synthase II: BCB68_10190.
6) 3-Oxohexanoyl-[acp] <=> (3R)-3-Hydroxyhexanoyl-[acyl-carrier protein]. (3R)-3-Hydroxyhexanoyl-[acyl-carrier protein] + NADP+ <=> 3-Oxohexanoyl-[acp] + NADPH + H+ (R04953, EC 1.1.1.100). Catalysed by 3-oxoacyl-[acyl-carrier protein] reductase: BCB68_01385, BCB68_06370.
7) (3R)-3-Hydroxyhexanoyl-[acyl-carrier protein] <=> trans-Hex-2-enoyl-[acp]. (3R)-3-Hydroxyhexanoyl-[acyl-carrier protein] <=> trans-Hex-2-enoyl-[acp] + H2O (R04954, EC 4.2.1.59). Catalysed by 3-hydroxyacyl-[acyl-carrier-protein] dehydratase: BCB68_09285.
8) trans-Hex-2-enoyl-[acp] <=> Hexanoyl-[acp]. Hexanoyl-[acp] + NAD+ <=> trans-Hex-2-enoyl-[acp] + NADH + H+ (R04955, EC 1.3.1.9). Catalysed by enoyl-[acyl-carrier protein] reductase / trans-2-enoyl-CoA reductase (NAD+): BCB68_09325; enoyl-[acyl-carrier protein] reductase II: BCB68_04480.
9) Hexanoyl-[acp] + Malonyl-[acyl-carrier protein] <=> 3-Oxooctanoyl-[acp]. Hexanoyl-[acp] + Malonyl-[acyl-carrier protein] <=> 3-Oxooctanoyl-[acp] + CO2 + Acyl-carrier protein (R04957, EC 2.3.1.179). Catalysed by 3-oxoacyl-[acyl-carrier-protein] synthase II: BCB68_10190.
10) 3-Oxooctanoyl-[acp] <=> (3R)-3-Hydroxyoctanoyl-[acyl-carrier protein]. (3R)-3-Hydroxyoctanoyl-[acyl-carrier protein] + NADP+ <=> 3-Oxooctanoyl-[acp] + NADPH + H+ (R04536, EC 1.1.1.100). Catalysed by 3-oxoacyl-[acyl-carrier protein] reductase: BCB68_01385, BCB68_06370.
11) (3R)-3-Hydroxyoctanoyl-[acyl-carrier protein] <=> trans-Oct-2-enoyl-[acp]. (3R)-3-Hydroxyoctanoyl-[acyl-carrier protein] <=> trans-Oct-2-enoyl-[acp] + H2O (R04537, EC 4.2.1.59). Catalysed by 3-hydroxyacyl-[acyl-carrier-protein] dehydratase: BCB68_09285.
12) trans-Oct-2-enoyl-[acp] <=> Octanoyl-[acp]. Octanoyl-[acp] + NAD+ <=> trans-Oct-2-enoyl-[acp] + NADH + H+ (R04958, EC 1.3.1.9). Catalysed by enoyl-[acyl-carrier protein] reductase / trans-2-enoyl-CoA reductase (NAD+): BCB68_09325; enoyl-[acyl-carrier protein] reductase II: BCB68_04480.
13) Octanoyl-[acp] + Malonyl-[acyl-carrier protein] <=> 3-Oxodecanoyl-[acp]. Octanoyl-[acp] + Malonyl-[acyl-carrier protein] <=> 3-Oxodecanoyl-[acp] + CO2 + Acyl-carrier protein (R04960, EC 2.3.1.179). Catalysed by 3-oxoacyl-[acyl-carrier-protein] synthase II: BCB68_10190.
14) 3-Oxodecanoyl-[acp] <=> (3R)-3-Hydroxydecanoyl-[acyl-carrier protein]. (3R)-3-Hydroxydecanoyl-[acyl-carrier protein] + NADP+ <=> 3-Oxodecanoyl-[acp] + NADPH (R04534, EC 1.1.1.100). Catalysed by 3-oxoacyl-[acyl-carrier protein] reductase: BCB68_01385, BCB68_06370.
15) (3R)-3-Hydroxydecanoyl-[acyl-carrier protein] <=> trans-Dec-2-enoyl-[acp]. (3R)-3-Hydroxydecanoyl-[acyl-carrier protein] <=> trans-Dec-2-enoyl-[acp] + H2O (R04535, EC 4.2.1.59). Catalysed by 3-hydroxyacyl-[acyl-carrier-protein] dehydratase: BCB68_09285.
16) trans-Dec-2-enoyl-[acp] <=> Decanoyl-[acp]. Decanoyl-[acp] + NAD+ <=> trans-Dec-2-enoyl-[acp] + NADH + H+ (R04961, EC 1.3.1.9). Catalysed by enoyl-[acyl-carrier protein] reductase / trans-2-enoyl-CoA reductase (NAD+): BCB68_09325; enoyl-[acyl-carrier protein] reductase II: BCB68_04480.
17) Decanoyl-[acp] + Malonyl-[acyl-carrier protein] <=> 3-Oxododecanoyl-[acp]. Decanoyl-[acp] + Malonyl-[acyl-carrier protein] <=> 3-Oxododecanoyl-[acp] + CO2 + Acyl-carrier protein (R04963, EC 2.3.1.179). Catalysed by 3-oxoacyl-[acyl-carrier-protein] synthase II: BCB68_10190.
18) 3-Oxododecanoyl-[acp] <=> (3R)-3-Hydroxydodecanoyl-[acyl-carrier protein]. (3R)-3-Hydroxydodecanoyl-[acyl-carrier protein] + NADP+ <=> 3-Oxododecanoyl-[acp] + NADPH + H+ (R04964, EC 1.1.1.100). Catalysed by 3-oxoacyl-[acyl-carrier protein] reductase: BCB68_01385, BCB68_06370.
19) (3R)-3-Hydroxydodecanoyl-[acyl-carrier protein] <=> trans-Dodec-2-enoyl-[acp]. (3R)-3-Hydroxydodecanoyl-[acyl-carrier protein] <=> trans-Dodec-2-enoyl-[acp] + H2O (R04965, EC 4.2.1.59). Catalysed by 3-hydroxyacyl-[acyl-carrier-protein] dehydratase: BCB68_09285.
20) trans-Dodec-2-enoyl-[acp] <=> Dodecanoyl-[acyl-carrier protein]. Dodecanoyl-[acyl-carrier protein] + NAD+ <=> trans-Dodec-2-enoyl-[acp] + NADH + H+ (R04724, EC 1.3.1.9). Catalysed by enoyl-[acyl-carrier protein] reductase / trans-2-enoyl-CoA reductase (NAD+): BCB68_09325; enoyl-[acyl-carrier protein] reductase II: BCB68_04480.
21) Dodecanoyl-[acyl-carrier protein] + Malonyl-[acyl-carrier protein] <=> 3-Oxotetradecanoyl-[acp]. Dodecanoyl-[acyl-carrier protein] + Malonyl-[acyl-carrier protein] <=> 3-Oxotetradecanoyl-[acp] + CO2 + Acyl-carrier protein (R04726, EC 2.3.1.179). Catalysed by 3-oxoacyl-[acyl-carrier-protein] synthase II: BCB68_10190.
22) 3-Oxotetradecanoyl-[acp] <=> (3R)-3-Hydroxytetradecanoyl-[acyl-carrier protein]. (3R)-3-Hydroxytetradecanoyl-[acyl-carrier protein] + NADP+ <=> 3-Oxotetradecanoyl-[acp] + NADPH + H+ (R04566, EC 1.1.1.100). Catalysed by 3-oxoacyl-[acyl-carrier protein] reductase: BCB68_01385, BCB68_06370.
23) (3R)-3-Hydroxytetradecanoyl-[acyl-carrier protein] <=> trans-Tetradec-2-enoyl-[acp]. (3R)-3-Hydroxytetradecanoyl-[acyl-carrier protein] <=> trans-Tetradec-2-enoyl-[acp] + H2O (R04568, EC 4.2.1.59). Catalysed by 3-hydroxyacyl-[acyl-carrier-protein] dehydratase: BCB68_09285.
24) trans-Tetradec-2-enoyl-[acp] <=> Tetradecanoyl-[acp]. Tetradecanoyl-[acp] + NAD+ <=> trans-Tetradec-2-enoyl-[acp] + NADH + H+ (R04966, EC 1.3.1.9). Catalysed by enoyl-[acyl-carrier protein] reductase / trans-2-enoyl-CoA reductase (NAD+): BCB68_09325; enoyl-[acyl-carrier protein] reductase II: BCB68_04480.
25) Tetradecanoyl-[acp] + Malonyl-[acyl-carrier protein] <=> 3-Oxohexadecanoyl-[acp]. Tetradecanoyl-[acp] + Malonyl-[acyl-carrier protein] <=> 3-Oxohexadecanoyl-[acp] + CO2 + Acyl-carrier protein (R04968, EC 2.3.1.179). Catalysed by 3-oxoacyl-[acyl-carrier-protein] synthase II: BCB68_10190.
26) 3-Oxohexadecanoyl-[acp] <=> (3R)-3-Hydroxypalmitoyl-[acyl-carrier protein]. (3R)-3-Hydroxypalmitoyl-[acyl-carrier protein] + NADP+ <=> 3-Oxohexadecanoyl-[acp] + NADPH + H+ (R04543, EC 1.1.1.100). Catalysed by 3-oxoacyl-[acyl-carrier protein] reductase: BCB68_01385, BCB68_06370.
27) (3R)-3-Hydroxypalmitoyl-[acyl-carrier protein] <=> trans-Hexadec-2-enoyl-[acp]. (3R)-3-Hydroxypalmitoyl-[acyl-carrier protein] <=> trans-Hexadec-2-enoyl-[acp] + H2O (R04544, EC 4.2.1.59). Catalysed by 3-hydroxyacyl-[acyl-carrier-protein] dehydratase: BCB68_09285.
28) trans-Hexadec-2-enoyl-[acp] <=> Hexadecanoyl-[acp]. Hexadecanoyl-[acp] + NAD+ <=> trans-Hexadec-2-enoyl-[acp] + NADH + H+ (R04969, EC 1.3.1.9). Catalysed by enoyl-[acyl-carrier protein] reductase / trans-2-enoyl-CoA reductase (NAD+): BCB68_09325; enoyl-[acyl-carrier protein] reductase II: BCB68_04480.

Cobalamin biosynthesis, anaerobic, uroporphyrinogen III => sirohydrochlorin => cobyrinate a,c-diamide (module M00924, complete in this genome)
1) Uroporphyrinogen III <=> Precorrin 2. 2 S-Adenosyl-L-methionine + Uroporphyrinogen III <=> 2 S-Adenosyl-L-homocysteine + Precorrin 2 (R03194, EC 2.1.1.107). Catalysed by uroporphyrinogen III methyltransferase / synthase: BCB68_02640.
2) Precorrin 2 <=> Sirohydrochlorin. Precorrin 2 + NAD+ <=> Sirohydrochlorin + NADH + H+ (R03947, EC 1.3.1.76). Catalysed by precorrin-2 dehydrogenase: BCB68_05880.
3) Sirohydrochlorin <=> Cobalt-sirohydrochlorin. Sirohydrochlorin + Cobalt ion <=> Cobalt-sirohydrochlorin + 2 H+ (R05807, EC 4.99.1.3). Catalysed by sirohydrochlorin cobaltochelatase: BCB68_03135.
4) Cobalt-sirohydrochlorin <=> Cobalt-factor III. Cobalt-sirohydrochlorin + S-Adenosyl-L-methionine <=> Cobalt-factor III + S-Adenosyl-L-homocysteine (R05808, EC 2.1.1.151). Catalysed by precorrin-2/cobalt-factor-2 C20-methyltransferase: BCB68_01500.
5) Cobalt-factor III <=> Cobalt-precorrin 4. S-Adenosyl-L-methionine + Cobalt-factor III + Reduced acceptor <=> S-Adenosyl-L-homocysteine + Cobalt-precorrin 4 + Acceptor (R11580, EC 2.1.1.272). Catalysed by precorrin-3B C17-methyltransferase / cobalt-factor III methyltransferase: BCB68_01430.
6) Cobalt-precorrin 4 <=> Cobalt-precorrin 5A. Cobalt-precorrin 4 + S-Adenosyl-L-methionine <=> Cobalt-precorrin 5A + S-Adenosyl-L-homocysteine (R05810, EC 2.1.1.271). Catalysed by precorrin-4/cobalt-precorrin-4 C11-methyltransferase: BCB68_01475.
7) Cobalt-precorrin 5A <=> Cobalt-precorrin 5B. Cobalt-precorrin 5A + H2O <=> Cobalt-precorrin 5B + Acetaldehyde (R07772, EC 3.7.1.12). Catalysed by cobalt-precorrin 5A hydrolase: BCB68_01445.
8) Cobalt-precorrin 5B <=> Cobalt-precorrin 6. Cobalt-precorrin 5B + S-Adenosyl-L-methionine <=> Cobalt-precorrin 6 + S-Adenosyl-L-homocysteine (R07773, EC 2.1.1.195). Catalysed by cobalt-precorrin-5B (C1)-methyltransferase: BCB68_02025.
9) Cobalt-precorrin 6 <=> Cobalt-dihydro-precorrin 6. Cobalt-precorrin 6 + NADH + H+ <=> Cobalt-dihydro-precorrin 6 + NAD+ (R05812, EC 1.3.1.106). Catalysed by precorrin-6A/cobalt-precorrin-6A reductase: BCB68_03425.
10) Cobalt-dihydro-precorrin 6 <=> Cobalt-precorrin 7. Cobalt-dihydro-precorrin 6 + S-Adenosyl-L-methionine <=> Cobalt-precorrin 7 + S-Adenosyl-L-homocysteine + CO2 (R07774, EC 2.1.1.196). Catalysed by cobalt-precorrin-6B (C15)-methyltransferase: BCB68_08135.
11) Cobalt-precorrin 7 <=> Cobalt-precorrin 8. Cobalt-precorrin 7 + S-Adenosyl-L-methionine <=> Cobalt-precorrin 8 + S-Adenosyl-L-homocysteine (R07775, EC 2.1.1.289). Catalysed by cobalt-precorrin-7 (C5)-methyltransferase: BCB68_01590.
12) Cobalt-precorrin 8 <=> Cobyrinate (R05814, EC 5.4.99.60). Catalysed by precorrin-8X/cobalt-precorrin-8 methylmutase: cbiC (BCB68_02030).
13) Cobyrinate <=> Cob(II)yrinate a,c diamide. Cobyrinate + 2 L-Glutamine + 2 ATP + 2 H2O <=> Cob(II)yrinate a,c diamide + 2 L-Glutamate + 2 ADP + 2 Orthophosphate (R05815, EC 6.3.5.11). Catalysed by cobyrinic acid a,c-diamide synthase: BCB68_04995.

Valine/isoleucine biosynthesis, pyruvate => valine / 2-oxobutanoate => isoleucine (module M00019, complete in this genome)
1) Pyruvate <=> (S)-2-Acetolactate. (S)-2-Acetolactate + CO2 <=> 2 Pyruvate (R00226, EC 2.2.1.6). Catalysed by acetolactate synthase I/II/III large subunit: BCB68_06600; acetolactate synthase I/III small subunit: BCB68_06605.
2) (S)-2-Acetolactate <=> 3-Hydroxy-3-methyl-2-oxobutanoic acid (R05071, EC 1.1.1.86). Catalysed by ketol-acid reductoisomerase: BCB68_06770.
3) 3-Hydroxy-3-methyl-2-oxobutanoic acid => (R)-2,3-Dihydroxy-3-methylbutanoate. (R)-2,3-Dihydroxy-3-methylbutanoate + NADP+ <=> 3-Hydroxy-3-methyl-2-oxobutanoic acid + NADPH + H+ (R04440, EC 1.1.1.86). Catalysed by ketol-acid reductoisomerase: BCB68_06770.
- Alternative to steps 2-3: (S)-2-Acetolactate => (R)-2,3-Dihydroxy-3-methylbutanoate. (R)-2,3-Dihydroxy-3-methylbutanoate + NADP+ <=> (S)-2-Acetolactate + NADPH + H+ (R04439, EC 1.1.1.86). Catalysed by ketol-acid reductoisomerase: BCB68_06770.
4) (R)-2,3-Dihydroxy-3-methylbutanoate <=> 3-Methyl-2-oxobutanoic acid. (R)-2,3-Dihydroxy-3-methylbutanoate <=> 3-Methyl-2-oxobutanoic acid + H2O (R04441, EC 4.2.1.9). Catalysed by dihydroxy-acid dehydratase: BCB68_06580.
5) 3-Methyl-2-oxobutanoic acid <=> L-Valine. L-Valine + 2-Oxoglutarate <=> 3-Methyl-2-oxobutanoic acid + L-Glutamate (R01214, EC 2.6.1.42). Catalysed by branched-chain amino acid aminotransferase: BCB68_03675.
6) New starting compound: 2-Oxobutanoate <=> (S)-2-Aceto-2-hydroxybutanoate. Pyruvate + 2-Oxobutanoate <=> (S)-2-Aceto-2-hydroxybutanoate + CO2 (R08648, EC 2.2.1.6). Catalysed by acetolactate synthase I/II/III large subunit: BCB68_06600; acetolactate synthase I/III small subunit: BCB68_06605.
7) (S)-2-Aceto-2-hydroxybutanoate <=> (R)-3-Hydroxy-3-methyl-2-oxopentanoate (R05069, EC 1.1.1.86). Catalysed by ketol-acid reductoisomerase: BCB68_06770.
8) (R)-3-Hydroxy-3-methyl-2-oxopentanoate => (R)-2,3-Dihydroxy-3-methylpentanoate. (R)-2,3-Dihydroxy-3-methylpentanoate + NADP+ <=> (R)-3-Hydroxy-3-methyl-2-oxopentanoate + NADPH + H+ (R05068, EC 1.1.1.86). Catalysed by ketol-acid reductoisomerase: BCB68_06770.
9) (R)-2,3-Dihydroxy-3-methylpentanoate <=> (S)-3-Methyl-2-oxopentanoic acid. (R)-2,3-Dihydroxy-3-methylpentanoate <=> (S)-3-Methyl-2-oxopentanoic acid + H2O (R05070, EC 4.2.1.9). Catalysed by dihydroxy-acid dehydratase: BCB68_06580.
10) (S)-3-Methyl-2-oxopentanoic acid <=> L-Isoleucine. L-Isoleucine + 2-Oxoglutarate <=> (S)-3-Methyl-2-oxopentanoic acid + L-Glutamate (R02199, EC 2.6.1.42). Catalysed by branched-chain amino acid aminotransferase: BCB68_03675.

Histidine biosynthesis, PRPP => histidine (module M00026, complete in this genome)
1) 5-Phospho-alpha-D-ribose 1-diphosphate <=> 1-(5-Phospho-D-ribosyl)-ATP. 1-(5-Phospho-D-ribosyl)-ATP + Diphosphate <=> ATP + 5-Phospho-alpha-D-ribose 1-diphosphate (R01071, EC 2.4.2.17). Catalysed by ATP phosphoribosyltransferase: BCB68_09105; ATP phosphoribosyltransferase regulatory subunit: BCB68_09110.
2) 1-(5-Phospho-D-ribosyl)-ATP <=> Phosphoribosyl-AMP. 1-(5-Phospho-D-ribosyl)-ATP + H2O <=> Phosphoribosyl-AMP + Diphosphate (R04035, EC 3.6.1.31). Catalysed by phosphoribosyl-AMP cyclohydrolase / phosphoribosyl-ATP pyrophosphohydrolase: BCB68_09015.
3) Phosphoribosyl-AMP <=> 5-(5-Phospho-D-ribosylaminoformimino)-1-(5-phosphoribosyl)-imidazole-4-carboxamide. Phosphoribosyl-AMP + H2O <=> 5-(5-Phospho-D-ribosylaminoformimino)-1-(5-phosphoribosyl)-imidazole-4-carboxamide (R04037, EC 3.5.4.19). Catalysed by phosphoribosyl-AMP cyclohydrolase / phosphoribosyl-ATP pyrophosphohydrolase: BCB68_09015.
4) 5-(5-Phospho-D-ribosylaminoformimino)-1-(5-phosphoribosyl)-imidazole-4-carboxamide <=> N-(5'-Phospho-D-1'-ribulosylformimino)-5-amino-1-(5''-phospho-D-ribosyl)-4-imidazolecarboxamide (R04640, EC 5.3.1.16). Catalysed by phosphoribosylformimino-5-aminoimidazole carboxamide ribotide isomerase: BCB68_09030.
5) N-(5'-Phospho-D-1'-ribulosylformimino)-5-amino-1-(5''-phospho-D-ribosyl)-4-imidazolecarboxamide <=> D-erythro-1-(Imidazol-4-yl)glycerol 3-phosphate. N-(5'-Phospho-D-1'-ribulosylformimino)-5-amino-1-(5''-phospho-D-ribosyl)-4-imidazolecarboxamide + L-Glutamine <=> D-erythro-1-(Imidazol-4-yl)glycerol 3-phosphate + 1-(5'-Phosphoribosyl)-5-amino-4-imidazolecarboxamide + L-Glutamate (R04558, EC 4.3.2.10). Catalysed by imidazole glycerol-phosphate synthase subunit HisF: BCB68_09025; imidazole glycerol-phosphate synthase subunit HisH: BCB68_09040.
6) D-erythro-1-(Imidazol-4-yl)glycerol 3-phosphate <=> 3-(Imidazol-4-yl)-2-oxopropyl phosphate. D-erythro-1-(Imidazol-4-yl)glycerol 3-phosphate <=> 3-(Imidazol-4-yl)-2-oxopropyl phosphate + H2O (R03457, EC 4.2.1.19). Catalysed by imidazoleglycerol-phosphate dehydratase: BCB68_09060, BCB68_09080.
7) 3-(Imidazol-4-yl)-2-oxopropyl phosphate <=> L-Histidinol phosphate. L-Histidinol phosphate + 2-Oxoglutarate <=> 3-(Imidazol-4-yl)-2-oxopropyl phosphate + L-Glutamate (R03243, EC 2.6.1.9). Catalysed by histidinol-phosphate aminotransferase: BCB68_09070, BCB68_09090.
8) L-Histidinol phosphate <=> L-Histidinol. L-Histidinol phosphate + H2O <=> L-Histidinol + Orthophosphate (R03013, EC 3.1.3.15). Catalysed by histidinol-phosphatase (PHP family): BCB68_08015, BCB68_08900.
9) L-Histidinol <=> L-Histidinal. L-Histidinol + NAD+ <=> L-Histidinal + NADH + H+ (R03012, EC 1.1.1.23). Catalysed by histidinol dehydrogenase: BCB68_09100.
10) L-Histidinal <=> L-Histidine. L-Histidinal + H2O + NAD+ <=> L-Histidine + NADH + H+ (R01163, EC 1.1.1.23). Catalysed by histidinol dehydrogenase: BCB68_09100.

Glycolysis (Embden-Meyerhof pathway), glucose => pyruvate (module M00001, complete in this genome)
1) alpha-D-Glucose <=> alpha-D-Glucose 6-phosphate. ATP + alpha-D-Glucose <=> ADP + alpha-D-Glucose 6-phosphate (R01786, EC 2.7.1.2). Catalysed by glucokinase: BCB68_08055.
2) alpha-D-Glucose 6-phosphate <=> D-Fructose 6-phosphate (R13199, EC 5.3.1.9). Catalysed by glucose-6-phosphate isomerase: BCB68_04385.
3) D-Fructose 6-phosphate <=> D-Fructose 1,6-bisphosphate. ATP + D-Fructose 6-phosphate <=> ADP + D-Fructose 1,6-bisphosphate (R00756, EC 2.7.1.11). Catalysed by 6-phosphofructokinase 1: BCB68_09390.
4) D-Fructose 1,6-bisphosphate <=> Glycerone phosphate + D-Glyceraldehyde 3-phosphate (R01068, EC 4.1.2.13). Catalysed by fructose-bisphosphate aldolase, class I: BCB68_08405; fructose-bisphosphate aldolase, class II: BCB68_04750.
5) Glycerone phosphate <=> D-Glyceraldehyde 3-phosphate. D-Glyceraldehyde 3-phosphate <=> Glycerone phosphate (R01015, EC 5.3.1.1). Catalysed by triosephosphate isomerase (TIM): BCB68_00395.
6) D-Glyceraldehyde 3-phosphate <=> 3-Phospho-D-glyceroyl phosphate. D-Glyceraldehyde 3-phosphate + Orthophosphate + NAD+ <=> 3-Phospho-D-glyceroyl phosphate + NADH + H+ (R01061, EC 1.2.1.12). Catalysed by glyceraldehyde 3-phosphate dehydrogenase (phosphorylating): BCB68_03040.
7) 3-Phospho-D-glyceroyl phosphate <=> 3-Phospho-D-glycerate. ATP + 3-Phospho-D-glycerate <=> ADP + 3-Phospho-D-glyceroyl phosphate (R01512, EC 2.7.2.3). Catalysed by phosphoglycerate kinase: BCB68_04405.
8) 3-Phospho-D-glycerate <=> 2-Phospho-D-glycerate. 2-Phospho-D-glycerate <=> 3-Phospho-D-glycerate (R01518, EC 5.4.2.11). Catalysed by 2,3-bisphosphoglycerate-dependent phosphoglycerate mutase: gpmA (BCB68_02910).
9) 2-Phospho-D-glycerate <=> Phosphoenolpyruvate. 2-Phospho-D-glycerate <=> Phosphoenolpyruvate + H2O (R00658, EC 4.2.1.11). Catalysed by enolase 1/2/3: BCB68_02260.
10) Phosphoenolpyruvate <=> Pyruvate. ATP + Pyruvate <=> ADP + Phosphoenolpyruvate (R00200, EC 2.7.1.40). Catalysed by pyruvate kinase: BCB68_09395.

Cobalamin biosynthesis, cobyrinate a,c-diamide => cobalamin (module M00122, complete in this genome)
1) Cob(II)yrinate a,c diamide <=> Adenosyl cobyrinate a,c diamide. 2 ATP + 2 Cob(II)yrinate a,c diamide + [Reduced NADPH---hemoprotein reductase] <=> 2 Triphosphate + 2 Adenosyl cobyrinate a,c diamide + [Oxidized NADPH---hemoprotein reductase] (R12184, EC 2.5.1.17). Catalysed by cob(I)alamin adenosyltransferase: BCB68_06060.
2) Adenosyl cobyrinate a,c diamide <=> Adenosyl cobyrinate hexaamide. Adenosyl cobyrinate a,c diamide + 4 L-Glutamine + 4 ATP + 4 H2O <=> Adenosyl cobyrinate hexaamide + 4 L-Glutamate + 4 Orthophosphate + 4 ADP (R05225, EC 6.3.5.10). Catalysed by adenosylcobyric acid synthase: BCB68_01585.
3) Adenosyl cobyrinate hexaamide <=> Adenosyl cobinamide. ATP + Adenosyl cobyrinate hexaamide + (R)-1-Aminopropan-2-ol <=> ADP + Orthophosphate + Adenosyl cobinamide (R07302, EC 6.3.1.10). Catalysed by adenosylcobinamide-phosphate synthase: BCB68_10325.
4) Adenosyl cobinamide <=> Adenosyl cobinamide phosphate. Adenosyl cobinamide + ATP <=> Adenosyl cobinamide phosphate + ADP (R05221, EC 2.7.1.156). Catalysed by adenosylcobinamide kinase / adenosylcobinamide-phosphate guanylyltransferase: BCB68_01425. Alternatively: Adenosyl cobinamide + GTP <=> Adenosyl cobinamide phosphate + GDP (R06558, EC 2.7.1.156). Catalysed by adenosylcobinamide kinase / adenosylcobinamide-phosphate guanylyltransferase: BCB68_01425.
- Alternative to steps 3-4: Adenosyl cobyrinate hexaamide <=> Adenosyl cobinamide phosphate. Adenosyl cobyrinate hexaamide + D-1-Aminopropan-2-ol O-phosphate + ATP <=> Adenosyl cobinamide phosphate + ADP + Orthophosphate (R06529, EC 6.3.1.10). Catalysed by adenosylcobinamide-phosphate synthase: BCB68_10325.
5) Adenosyl cobinamide phosphate <=> Adenosine-GDP-cobinamide. Adenosyl cobinamide phosphate + GTP <=> Adenosine-GDP-cobinamide + Diphosphate (R05222, EC 2.7.7.62). Catalysed by adenosylcobinamide kinase / adenosylcobinamide-phosphate guanylyltransferase: BCB68_01425.
6) New starting compound: Dimethylbenzimidazole <=> N1-(5-Phospho-alpha-D-ribosyl)-5,6-dimethylbenzimidazole. Nicotinate D-ribonucleotide + Dimethylbenzimidazole <=> Nicotinate + N1-(5-Phospho-alpha-D-ribosyl)-5,6-dimethylbenzimidazole + H+ (R04148, EC 2.4.2.21). Catalysed by nicotinate-nucleotide--dimethylbenzimidazole phosphoribosyltransferase: BCB68_03435.
7) N1-(5-Phospho-alpha-D-ribosyl)-5,6-dimethylbenzimidazole <=> alpha-Ribazole. Reaction R04594. No gene is listed for this step.
8) Adenosine-GDP-cobinamide + alpha-Ribazole <=> Cobamide coenzyme. Cobamide coenzyme + GMP <=> Adenosine-GDP-cobinamide + alpha-Ribazole (R05223, EC 2.7.8.26). Catalysed by adenosylcobinamide-GDP ribazoletransferase: BCB68_02075.

De novo pyrimidine biosynthesis, glutamine (+ PRPP) => UMP (module M00051, complete in this genome)
1) L-Glutamine <=> Carbamoyl phosphate. 2 ATP + L-Glutamine + HCO3- + H2O <=> 2 ADP + Orthophosphate + L-Glutamate + Carbamoyl phosphate (R00575, EC 6.3.5.5). Catalysed by carbamoyl-phosphate synthase large subunit: BCB68_05715; carbamoyl-phosphate synthase small subunit: BCB68_05710.
2) Carbamoyl phosphate <=> N-Carbamoyl-L-aspartate. Carbamoyl phosphate + L-Aspartate <=> Orthophosphate + N-Carbamoyl-L-aspartate (R01397, EC 2.1.3.2). Catalysed by aspartate carbamoyltransferase catalytic subunit: BCB68_08565; aspartate carbamoyltransferase regulatory subunit: BCB68_08570.
3) N-Carbamoyl-L-aspartate <=> (S)-Dihydroorotate. (S)-Dihydroorotate + H2O <=> N-Carbamoyl-L-aspartate (R01993, EC 3.5.2.3). Catalysed by dihydroorotase: BCB68_09335.
4) (S)-Dihydroorotate <=> Orotate. (S)-Dihydroorotate + Fumarate <=> Orotate + Succinate (R01867, EC 1.3.98.1). Catalysed by dihydroorotate dehydrogenase (fumarate): BCB68_05100. Alternatively: (S)-Dihydroorotate + NAD+ <=> Orotate + H+ + NADH (R01869, EC 1.3.1.14). Catalysed by dihydroorotate dehydrogenase electron transfer subunit: BCB68_08575; dihydroorotate dehydrogenase (NAD+) catalytic subunit: BCB68_08580.
5) Orotate + 5-Phospho-alpha-D-ribose 1-diphosphate <=> Orotidine 5'-phosphate. Orotidine 5'-phosphate + Diphosphate <=> Orotate + 5-Phospho-alpha-D-ribose 1-diphosphate (R01870, EC 2.4.2.10). Catalysed by orotate phosphoribosyltransferase: BCB68_09330.
6) Orotidine 5'-phosphate <=> UMP. Orotidine 5'-phosphate <=> UMP + CO2 (R00965, EC 4.1.1.23). Catalysed by orotidine-5'-phosphate decarboxylase: BCB68_08585.

UDP-MurNAc biosynthesis, Fru-6P => UDP-MurNAc (module M00995, complete in this genome)
1) D-Fructose 6-phosphate <=> D-Glucosamine 6-phosphate. L-Glutamine + D-Fructose 6-phosphate <=> L-Glutamate + D-Glucosamine 6-phosphate (R00768, EC 2.6.1.16). Catalysed by glutamine---fructose-6-phosphate transaminase (isomerizing): BCB68_04360.
2) D-Glucosamine 6-phosphate <=> alpha-D-Glucosamine 1-phosphate. alpha-D-Glucosamine 1-phosphate <=> D-Glucosamine 6-phosphate (R02060, EC 5.4.2.10). Catalysed by phosphoglucosamine mutase: BCB68_00600.
3) alpha-D-Glucosamine 1-phosphate <=> N-Acetyl-alpha-D-glucosamine 1-phosphate. Acetyl-CoA + alpha-D-Glucosamine 1-phosphate <=> CoA + N-Acetyl-alpha-D-glucosamine 1-phosphate (R05332, EC 2.3.1.157). Catalysed by bifunctional UDP-N-acetylglucosamine pyrophosphorylase / glucosamine-1-phosphate N-acetyltransferase: BCB68_03780.
4) N-Acetyl-alpha-D-glucosamine 1-phosphate <=> UDP-N-acetyl-alpha-D-glucosamine. UTP + N-Acetyl-alpha-D-glucosamine 1-phosphate <=> Diphosphate + UDP-N-acetyl-alpha-D-glucosamine (R00416, EC 2.7.7.23). Catalysed by bifunctional UDP-N-acetylglucosamine pyrophosphorylase / glucosamine-1-phosphate N-acetyltransferase: BCB68_03780.
5) UDP-N-acetyl-alpha-D-glucosamine <=> UDP-N-acetyl-3-(1-carboxyvinyl)-D-glucosamine. Phosphoenolpyruvate + UDP-N-acetyl-alpha-D-glucosamine <=> UDP-N-acetyl-3-(1-carboxyvinyl)-D-glucosamine + Orthophosphate (R00660, EC 2.5.1.7). Catalysed by UDP-N-acetylglucosamine 1-carboxyvinyltransferase: BCB68_01070.
6) UDP-N-acetyl-3-(1-carboxyvinyl)-D-glucosamine <=> UDP-N-acetylmuramate. UDP-N-acetylmuramate + NAD+ <=> UDP-N-acetyl-3-(1-carboxyvinyl)-D-glucosamine + NADH + H+ (R03191, EC 1.3.1.98). Catalysed by UDP-N-acetylmuramate dehydrogenase: BCB68_03055. Alternatively: UDP-N-acetylmuramate + NADP+ <=> UDP-N-acetyl-3-(1-carboxyvinyl)-D-glucosamine + NADPH + H+ (R03192, EC 1.3.1.98). Catalysed by UDP-N-acetylmuramate dehydrogenase: BCB68_03055.

Tryptophan biosynthesis, chorismate => tryptophan (module M00023, complete in this genome)
1) Chorismate <=> Anthranilate. Chorismate + Ammonia <=> Anthranilate + Pyruvate + H2O (R00985, EC 4.1.3.27). Catalysed by anthranilate synthase component I: BCB68_09900; anthranilate synthase/phosphoribosyltransferase: BCB68_09895. Alternatively: Chorismate + L-Glutamine <=> Anthranilate + Pyruvate + L-Glutamate (R00986, EC 4.1.3.27). Catalysed by anthranilate synthase component I: BCB68_09900; anthranilate synthase/phosphoribosyltransferase: BCB68_09895.
2) Anthranilate <=> N-(5-Phospho-D-ribosyl)anthranilate. N-(5-Phospho-D-ribosyl)anthranilate + Diphosphate <=> Anthranilate + 5-Phospho-alpha-D-ribose 1-diphosphate (R01073, EC 2.4.2.18). Catalysed by anthranilate synthase/phosphoribosyltransferase: BCB68_09895.
3) N-(5-Phospho-D-ribosyl)anthranilate <=> 1-(2-Carboxyphenylamino)-1-deoxy-D-ribulose 5-phosphate (R03509, EC 5.3.1.24). Catalysed by phosphoribosylanthranilate isomerase: BCB68_09860.
4) 1-(2-Carboxyphenylamino)-1-deoxy-D-ribulose 5-phosphate <=> Indoleglycerol phosphate. 1-(2-Carboxyphenylamino)-1-deoxy-D-ribulose 5-phosphate <=> Indoleglycerol phosphate + CO2 + H2O (R03508, EC 4.1.1.48). Catalysed by indole-3-glycerol phosphate synthase: BCB68_09865.
5) Indoleglycerol phosphate <=> L-Tryptophan. L-Serine + Indoleglycerol phosphate <=> L-Tryptophan + D-Glyceraldehyde 3-phosphate + H2O (R02722, EC 4.2.1.20). Catalysed by tryptophan synthase alpha chain: BCB68_09850; tryptophan synthase beta chain: BCB68_09855.

Threonine biosynthesis, aspartate => homoserine => threonine (module M00018, complete in this genome)
1) L-Aspartate <=> 4-Phospho-L-aspartate. ATP + L-Aspartate <=> ADP + 4-Phospho-L-aspartate (R00480, EC 2.7.2.4). Catalysed by aspartate kinase: BCB68_04955.
2) 4-Phospho-L-aspartate <=> L-Aspartate 4-semialdehyde. L-Aspartate 4-semialdehyde + Orthophosphate + NADP+ <=> 4-Phospho-L-aspartate + NADPH + H+ (R02291, EC 1.2.1.11). Catalysed by aspartate-semialdehyde dehydrogenase: BCB68_05525.
3) L-Aspartate 4-semialdehyde <=> L-Homoserine. L-Homoserine + NAD+ <=> L-Aspartate 4-semialdehyde + NADH + H+ (R01773, EC 1.1.1.3). Catalysed by homoserine dehydrogenase: BCB68_10305. Alternatively: L-Homoserine + NADP+ <=> L-Aspartate 4-semialdehyde + NADPH + H+ (R01775, EC 1.1.1.3). Catalysed by homoserine dehydrogenase: BCB68_10305.
4) L-Homoserine <=> O-Phospho-L-homoserine. ATP + L-Homoserine <=> ADP + O-Phospho-L-homoserine (R01771, EC 2.7.1.39). Catalysed by homoserine kinase: BCB68_08550.
5) O-Phospho-L-homoserine <=> L-Threonine. O-Phospho-L-homoserine + H2O <=> L-Threonine + Orthophosphate (R01466, EC 4.2.3.1). Catalysed by threonine synthase: BCB68_09420.
